A KEGG organism pathway
Organism: Capnocytophaga haemolytica (Prokaryotes > Bacteria > Bacteroidota > Capnocytophaga) (part 4 of 5)
Projected from a reference pathway through KEGG orthologs, so not all of it need apply to this organism.

## Further reactions
  GTP <=> (8S)-3',8-Cyclo-7,8-dihydroguanosine 5'-triphosphate. GTP + S-Adenosyl-L-methionine + Reduced acceptor <=> (8S)-3',8-Cyclo-7,8-dihydroguanosine 5'-triphosphate + 5'-Deoxyadenosine + L-Methionine + Acceptor (R09394, EC 4.1.99.22). Catalysed by GTP 3',8-cyclase: AXF12_03990.
  Adenylated molybdopterin <=> Molybdoenzyme molybdenum cofactor. Adenylated molybdopterin + Molybdate <=> Molybdoenzyme molybdenum cofactor + AMP + H2O (R09735, EC 2.10.1.1). Catalysed by molybdopterin molybdotransferase: AXF12_03985.
  L-Serine <=> Pyruvate. L-Serine <=> Pyruvate + Ammonia (R00220, EC 4.3.1.17, 4.3.1.19). Catalysed by L-serine dehydratase: AXF12_07590; threonine dehydratase: AXF12_10900.
  8-Amino-7-(carboxyamino)nonanoate <=> Dethiobiotin. 8-Amino-7-(carboxyamino)nonanoate + ATP <=> Dethiobiotin + ADP + Orthophosphate (R12934, EC 6.3.3.3). Catalysed by dethiobiotin synthetase: AXF12_09015.
  UDP-2-acetamido-2-deoxy-alpha-D-ribo-hex-3-uluronate <=> UDP-2-acetamido-3-amino-2,3-dideoxy-alpha-D-glucuronate. UDP-2-acetamido-2-deoxy-alpha-D-ribo-hex-3-uluronate + L-Glutamate <=> UDP-2-acetamido-3-amino-2,3-dideoxy-alpha-D-glucuronate + 2-Oxoglutarate (R10141, EC 2.6.1.98). Catalysed by UDP-2-acetamido-2-deoxy-ribo-hexuluronate aminotransferase: AXF12_10345.
  Decaprenol phosphate + UDP-N-acetyl-D-glucosamine <=> GlcNAc-pyrophosphoryldecaprenol. UDP-N-acetyl-D-glucosamine + Decaprenol phosphate <=> UMP + GlcNAc-pyrophosphoryldecaprenol (R12075, EC 2.7.8.35). Catalysed by UDP-GlcNAc:undecaprenyl-phosphate/decaprenyl-phosphate GlcNAc-1-phosphate transferase: AXF12_00600.
  L-Serine + L-Homocysteine <=> L-Cystathionine. L-Serine + L-Homocysteine <=> L-Cystathionine + H2O (R01290, EC 4.2.1.22). Catalysed by cystathionine beta-synthase: AXF12_04540.
  (S)-Malate <=> Pyruvate + CO2. (S)-Malate + NADP+ <=> Pyruvate + CO2 + NADPH + H+ (R00216, EC 1.1.1.40). Catalysed by malate dehydrogenase (oxaloacetate-decarboxylating)(NADP+): AXF12_01895.
  Sulfate <=> Adenylyl sulfate. ATP + Sulfate <=> Diphosphate + Adenylyl sulfate (R00529, EC 2.7.7.4). Catalysed by sulfate adenylyltransferase subunit 1: AXF12_03805; sulfate adenylyltransferase subunit 2: AXF12_09895.
  3'-Phosphoadenylyl sulfate <=> Sulfite. Thioredoxin + 3'-Phosphoadenylyl sulfate <=> Thioredoxin disulfide + Sulfite + Adenosine 3',5'-bisphosphate (R02021, EC 1.8.4.8). Catalysed by phosphoadenosine phosphosulfate reductase: AXF12_04615.
  Sulfite <=> Hydrogen sulfide. Hydrogen sulfide + 3 NADP+ + 3 H2O <=> Sulfite + 3 NADPH + 3 H+ (R00858, EC 1.8.1.2). Catalysed by sulfite reductase (NADPH) flavoprotein alpha-component: AXF12_02680.
  1-Acyl-sn-glycerol 3-phosphate <=> Phosphatidate. Phosphatidate + CoA <=> 1-Acyl-sn-glycerol 3-phosphate + Acyl-CoA (R02241, EC 2.3.1.51). Catalysed by 1-acyl-sn-glycerol-3-phosphate acyltransferase: AXF12_02490, AXF12_08820.
  Phenylpyruvate <=> L-Phenylalanine. L-Phenylalanine + 2-Oxoglutarate <=> Phenylpyruvate + L-Glutamate (R00694, EC 2.6.1.1). Catalysed by aspartate aminotransferase: AXF12_06075, AXF12_08020, AXF12_08285.
  alpha-D-Glucose 6-phosphate <=> D-Glucose 1-phosphate. D-Glucose 1-phosphate <=> alpha-D-Glucose 6-phosphate (R00959, EC 5.4.2.2). Catalysed by phosphoglucomutase: AXF12_08590.
  Nitrite <=> Ammonia. Ammonia + 2 H2O + 6 Ferricytochrome c <=> Nitrite + 6 Ferrocytochrome c + 6 H+ (R05712, EC 1.7.2.2). Catalysed by cytochrome c nitrite reductase small subunit: AXF12_11075.
  GDP-4-dehydro-6-deoxy-D-mannose <=> GDP-L-fucose. GDP-L-fucose + NADP+ <=> GDP-4-dehydro-6-deoxy-D-mannose + NADPH + H+ (R05692, EC 1.1.1.271). Catalysed by GDP-L-fucose synthase: AXF12_06500.
  UDP-N-acetyl-alpha-D-glucosamine <=> UDP-N-acetyl-D-mannosamine (R00420, EC 5.1.3.14). Catalysed by UDP-N-acetylglucosamine 2-epimerase (non-hydrolysing): AXF12_06470.
  Hexadecanoic acid <=> Palmitoyl-CoA. ATP + Hexadecanoic acid + CoA <=> AMP + Palmitoyl-CoA + Diphosphate (R01280, EC 6.2.1.3). Catalysed by long-chain-fatty-acid---CoA ligase: AXF12_06650, AXF12_09815.
  D-Ribose 5-phosphate <=> 5-Phospho-alpha-D-ribose 1-diphosphate. ATP + D-Ribose 5-phosphate <=> AMP + 5-Phospho-alpha-D-ribose 1-diphosphate (R01049, EC 2.7.6.1). Catalysed by ribose-phosphate pyrophosphokinase: AXF12_08445.
  2-Oxoadipate <=> Glutaryl-CoA. 2-Oxoadipate + CoA + NAD+ <=> Glutaryl-CoA + CO2 + NADH + H+ (R01933, EC 1.2.1.-). Catalysed by dihydrolipoyl dehydrogenase: AXF12_05270, AXF12_08495; 2-oxoglutarate dehydrogenase E2 component (dihydrolipoamide succinyltransferase): AXF12_06090, AXF12_11140.
  Malonyl-[acyl-carrier protein] + Hexadecanoyl-[acp] <=> 3-Oxostearoyl-[acp]. Hexadecanoyl-[acp] + Malonyl-[acyl-carrier protein] <=> 3-Oxostearoyl-[acp] + Acyl-carrier protein + CO2 (R07762, EC 2.3.1.179, 2.3.1.41). Catalysed by 3-oxoacyl-[acyl-carrier-protein] synthase I: AXF12_04020, AXF12_04335; 3-oxoacyl-[acyl-carrier-protein] synthase II: AXF12_00810, AXF12_03330, AXF12_04355.
  3-Oxostearoyl-[acp] <=> (3R)-3-Hydroxyoctadecanoyl-[acyl-carrier protein]. 3-Oxostearoyl-[acp] + NADPH + H+ <=> (3R)-3-Hydroxyoctadecanoyl-[acyl-carrier protein] + NADP+ (R07763, EC 1.1.1.100). Catalysed by 3-oxoacyl-[acyl-carrier protein] reductase: AXF12_06675, AXF12_10960.
  (3R)-3-Hydroxyoctadecanoyl-[acyl-carrier protein] <=> (2E)-Octadecenoyl-[acp]. (3R)-3-Hydroxyoctadecanoyl-[acyl-carrier protein] <=> (2E)-Octadecenoyl-[acp] + H2O (R07764, EC 2.3.1.-, 4.2.1.-). Catalysed by 3-hydroxyacyl-[acyl-carrier-protein] dehydratase: AXF12_04215.
  (2E)-Octadecenoyl-[acp] <=> Octadecanoyl-[acyl-carrier protein]. (2E)-Octadecenoyl-[acp] + NADH + H+ <=> Octadecanoyl-[acyl-carrier protein] + NAD+ (R07765, EC 1.3.1.9). Catalysed by enoyl-[acyl-carrier protein] reductase I: AXF12_03855; enoyl-[acyl-carrier protein] reductase II: AXF12_10945.
  CoA <=> Acyl-carrier protein. CoA + Apo-[acyl-carrier protein] <=> Adenosine 3',5'-bisphosphate + Acyl-carrier protein (R01625, EC 2.7.8.-). Catalysed by 4'-phosphopantetheinyl transferase: AXF12_11680.
  Acyl-carrier protein <=> Pantetheine 4'-phosphate. Acyl-carrier protein + H2O <=> Pantetheine 4'-phosphate + Apo-[acyl-carrier protein] (R01623, EC 3.1.4.14). Catalysed by acyl carrier protein phosphodiesterase: AXF12_09295.
  Propanoyl-CoA <=> Propanoyl phosphate. Propanoyl-CoA + Orthophosphate <=> Propanoyl phosphate + CoA (R00921, EC 2.3.1.8). Catalysed by phosphate acetyltransferase: AXF12_07530.
  Fumarate <=> L-Aspartate. L-Aspartate <=> Fumarate + Ammonia (R00490, EC 4.3.1.1). Catalysed by aspartate ammonia-lyase: aspA (AXF12_00590).
  L-Glutamate <=> L-Glutamine. L-Glutamine + H2O <=> L-Glutamate + Ammonia (R00256, EC 3.5.1.2, 6.3.5.5). Catalysed by glutaminase: AXF12_11355; carbamoyl-phosphate synthase large subunit: AXF12_09600; carbamoyl-phosphate synthase small subunit: AXF12_04960.
  L-Glutamate <=> D-Glutamate (R00260, EC 5.1.1.3). Catalysed by glutamate racemase: AXF12_10455.
  L-Glutamate <=> (S)-1-Pyrroline-5-carboxylate. (S)-1-Pyrroline-5-carboxylate + NAD+ + 2 H2O <=> L-Glutamate + NADH + H+ (R00707, EC 1.2.1.88). Catalysed by 1-pyrroline-5-carboxylate dehydrogenase: AXF12_07060.
  2-Oxoglutarate <=> L-Glutamate. L-Glutamate + NAD+ + H2O <=> 2-Oxoglutarate + Ammonia + NADH + H+ (R00243, EC 1.4.1.3). Catalysed by glutamate dehydrogenase (NAD(P)+): AXF12_07140.
  (4R)-4-Hydroxy-2-oxoglutarate <=> L-erythro-4-Hydroxyglutamate. L-erythro-4-Hydroxyglutamate + 2-Oxoglutarate <=> (4R)-4-Hydroxy-2-oxoglutarate + L-Glutamate (R05052, EC 2.6.1.1). Catalysed by aspartate aminotransferase: AXF12_06075, AXF12_08020, AXF12_08285.
  L-erythro-4-Hydroxyglutamate <=> L-1-Pyrroline-3-hydroxy-5-carboxylate. L-1-Pyrroline-3-hydroxy-5-carboxylate + NAD+ + 2 H2O <=> L-erythro-4-Hydroxyglutamate + NADH + H+ (R04444, EC 1.2.1.88). Catalysed by 1-pyrroline-5-carboxylate dehydrogenase: AXF12_07060.
  L-erythro-4-Hydroxyglutamate <=> L-1-Pyrroline-3-hydroxy-5-carboxylate. L-1-Pyrroline-3-hydroxy-5-carboxylate + NADP+ + 2 H2O <=> L-erythro-4-Hydroxyglutamate + NADPH + H+ (R04445, EC 1.2.1.88). Catalysed by 1-pyrroline-5-carboxylate dehydrogenase: AXF12_07060.
  L-erythro-4-Hydroxyglutamate <=> L-4-Hydroxyglutamate semialdehyde. L-erythro-4-Hydroxyglutamate + NADH + H+ <=> L-4-Hydroxyglutamate semialdehyde + NAD+ + H2O (R05051, EC 1.2.1.88). Catalysed by 1-pyrroline-5-carboxylate dehydrogenase: AXF12_07060.
  Glycine <=> L-2-Amino-3-oxobutanoic acid. Acetyl-CoA + Glycine <=> CoA + L-2-Amino-3-oxobutanoic acid (R00371, EC 2.3.1.29). Catalysed by glycine C-acetyltransferase: AXF12_04535.
  Glycine <=> L-Threonine. L-Threonine <=> Glycine + Acetaldehyde (R00751, EC 4.1.2.48). Catalysed by threonine aldolase: AXF12_06370.
  Pyruvate <=> (S)-Lactate. (S)-Lactate + 2 Ferricytochrome c <=> Pyruvate + 2 Ferrocytochrome c + 2 H+ (R00196, EC 1.1.2.3). Catalysed by L-lactate dehydrogenase (cytochrome): lldD (AXF12_05285).
  alpha-D-Ribose 1,2-cyclic phosphate 5-phosphate <=> D-Ribose 1,5-bisphosphate. alpha-D-Ribose 1,2-cyclic phosphate 5-phosphate + H2O <=> D-Ribose 1,5-bisphosphate (R10205, EC 3.1.4.55). Catalysed by phosphoribosyl 1,2-cyclic phosphate phosphodiesterase: AXF12_04685.
  Pyruvate <=> Acetyl-CoA. Pyruvate + CoA + NAD+ <=> Acetyl-CoA + CO2 + NADH + H+ (R00209, EC 1.2.1.104). Catalysed by pyruvate dehydrogenase E1 component subunit alpha: AXF12_08395; pyruvate dehydrogenase E1 component subunit beta: AXF12_11685; dihydrolipoyl dehydrogenase: AXF12_05270, AXF12_08495; pyruvate dehydrogenase E2 component (dihydrolipoyllysine-residue acetyltransferase): AXF12_08390.
  Pyruvate <=> L-Cysteine. L-Cysteine + H2O <=> Hydrogen sulfide + Pyruvate + Ammonia (R00782, EC 4.4.1.13). Catalysed by cysteine-S-conjugate beta-lyase: AXF12_04455; cysteine-S-conjugate beta-lyase: AXF12_05000.
  L-Cystine <=> Thiocysteine. L-Cystine + H2O <=> Pyruvate + Ammonia + Thiocysteine (R02408, EC 4.4.1.13). Catalysed by cysteine-S-conjugate beta-lyase: AXF12_04455; cysteine-S-conjugate beta-lyase: AXF12_05000.
  L-Cysteate <=> 3-Sulfopyruvate. L-Cysteate + 2-Oxoglutarate <=> 3-Sulfopyruvate + L-Glutamate (R02433, EC 2.6.1.1). Catalysed by aspartate aminotransferase: AXF12_06075, AXF12_08020, AXF12_08285.
  D-Alanine <=> D-Alanyl-D-alanine. ATP + 2 D-Alanine <=> ADP + Orthophosphate + D-Alanyl-D-alanine (R01150, EC 6.3.2.4). Catalysed by D-alanine-D-alanine ligase: AXF12_06290.
  Pyruvate <=> Acetate. Pyruvate + Ubiquinone + H2O <=> Acetate + Ubiquinol + CO2 (R03145, EC 1.2.5.1). Catalysed by pyruvate dehydrogenase (quinone): AXF12_02460.
  3-Sulfinylpyruvate <=> 3-Sulfino-L-alanine. 3-Sulfino-L-alanine + 2-Oxoglutarate <=> 3-Sulfinylpyruvate + L-Glutamate (R02619, EC 2.6.1.1). Catalysed by aspartate aminotransferase: AXF12_06075, AXF12_08020, AXF12_08285.
  L-Cysteine + [Enzyme]-cysteine <=> [Enzyme]-S-sulfanylcysteine. [Enzyme]-cysteine + L-Cysteine <=> [Enzyme]-S-sulfanylcysteine + L-Alanine (R07460, EC 2.8.1.7). Catalysed by cysteine desulfurase: AXF12_09510.
  Mercaptopyruvate <=> L-Cysteine. L-Cysteine + 2-Oxoglutarate <=> Mercaptopyruvate + Glutamate (R00896, EC 2.6.1.1). Catalysed by aspartate aminotransferase: AXF12_06075, AXF12_08020, AXF12_08285.
  Phosphoenolpyruvate <=> Pyruvate. Nucleoside triphosphate + Pyruvate <=> NDP + Phosphoenolpyruvate (R02320, EC 2.7.1.40). Catalysed by pyruvate kinase: AXF12_01890.
  Glyoxylate <=> Glycolate. Glycolate + NAD+ <=> Glyoxylate + NADH + H+ (R00717, EC 1.1.1.29). Catalysed by glycerate dehydrogenase: AXF12_04240.
  2-Oxoglutarate <=> Succinyl-CoA. 2-Oxoglutarate + CoA + NAD+ <=> Succinyl-CoA + CO2 + NADH + H+ (R08549, EC 1.2.1.105). Catalysed by 2-oxoglutarate dehydrogenase E1 component: AXF12_11155; dihydrolipoyl dehydrogenase: AXF12_05270, AXF12_08495; 2-oxoglutarate dehydrogenase E2 component (dihydrolipoamide succinyltransferase): AXF12_06090, AXF12_11140.
  D-Glutamate <=> D-Glutamine. D-Glutamine + H2O <=> D-Glutamate + Ammonia (R01579, EC 3.5.1.2). Catalysed by glutaminase: AXF12_11355.
  (9Z,12Z,15Z)-Octadecatrienoic acid <=> Phosphatidylcholine. Phosphatidylcholine + H2O <=> 1-Acyl-sn-glycero-3-phosphocholine + (9Z,12Z,15Z)-Octadecatrienoic acid (R07859, EC 3.1.1.4). Catalysed by phospholipase A1/A2: AXF12_05720.
  (9Z,12Z,15Z)-Octadecatrienoic acid <=> Phosphatidylcholine. Phosphatidylcholine + H2O <=> 2-Acyl-sn-glycero-3-phosphocholine + (9Z,12Z,15Z)-Octadecatrienoic acid (R07860, EC 3.1.1.32). Catalysed by phospholipase A1/A2: AXF12_05720.
  Mandelonitrile <=> Prunasin. Prunasin + H2O <=> Mandelonitrile + D-Glucose (R02558, EC 3.2.1.21). Catalysed by beta-glucosidase: AXF12_02735, AXF12_02740.
  Prunasin <=> Amygdalin. Prunasin + D-Glucose <=> Amygdalin + H2O (R02985, EC 3.2.1.21). Catalysed by beta-glucosidase: AXF12_02735, AXF12_02740.
  Quercetin <=> Isoquercitrin. Isoquercitrin + H2O <=> Quercetin + beta-D-Glucose (R13065, EC 3.2.1.21). Catalysed by beta-glucosidase: AXF12_02735, AXF12_02740.
  Itaconate <=> Itaconyl-CoA. ATP + Itaconate + CoA <=> ADP + Orthophosphate + Itaconyl-CoA (R02404, EC 6.2.1.5). Catalysed by succinyl-CoA synthetase alpha subunit: AXF12_08385; succinyl-CoA synthetase beta subunit: sucC.
  GTP <=> Guanosine 3'-diphosphate 5'-triphosphate. ATP + GTP <=> AMP + Guanosine 3'-diphosphate 5'-triphosphate (R00429, EC 2.7.6.5). Catalysed by GTP diphosphokinase / guanosine-3',5'-bis(diphosphate) 3'-diphosphatase: AXF12_08905.
  Guanosine 3'-diphosphate 5'-triphosphate <=> Guanosine 3',5'-bis(diphosphate). Guanosine 3'-diphosphate 5'-triphosphate + H2O <=> Guanosine 3',5'-bis(diphosphate) + Orthophosphate (R03409, EC 3.6.1.11, 3.6.1.40). Catalysed by exopolyphosphatase / guanosine-5'-triphosphate,3'-diphosphate pyrophosphatase: AXF12_06895.
  Guanosine 3',5'-bis(diphosphate) <=> GDP. Guanosine 3',5'-bis(diphosphate) + H2O <=> GDP + Diphosphate (R00336, EC 3.1.7.2). Catalysed by GTP diphosphokinase / guanosine-3',5'-bis(diphosphate) 3'-diphosphatase: AXF12_08905.
  GDP <=> GTP. GTP + Pyruvate <=> GDP + Phosphoenolpyruvate (R00430, EC 2.7.1.40). Catalysed by pyruvate kinase: AXF12_01890.
  Xanthosine 5'-phosphate <=> Xanthosine. Xanthosine 5'-phosphate + H2O <=> Xanthosine + Orthophosphate (R02719, EC 3.1.3.5). Catalysed by 5'-nucleotidase: AXF12_08925; 5'/3'-nucleotidase: AXF12_10410.
  Xanthosine <=> Xanthine. Xanthosine + Orthophosphate <=> Xanthine + alpha-D-Ribose 1-phosphate (R02297, EC 2.4.2.1). Catalysed by purine-nucleoside phosphorylase: AXF12_06395.
  dGTP <=> dGMP. dGTP + H2O <=> dGMP + Diphosphate (R01855, EC 3.6.1.-). Catalysed by XTP/dITP diphosphohydrolase: AXF12_09520.
  dGTP <=> Deoxyguanosine. dGTP + H2O <=> Deoxyguanosine + Triphosphate (R01856, EC 3.1.5.1). Catalysed by dGTPase: AXF12_03865.
  Deoxyguanosine <=> dGMP. dGMP + H2O <=> Deoxyguanosine + Orthophosphate (R01968, EC 3.1.3.5). Catalysed by 5'-nucleotidase: AXF12_08925; 5'/3'-nucleotidase: AXF12_10410.
  Deoxyguanosine <=> Guanine. Deoxyguanosine + Orthophosphate <=> Guanine + 2-Deoxy-D-ribose 1-phosphate (R01969, EC 2.4.2.1). Catalysed by purine-nucleoside phosphorylase: AXF12_06395.
  GTP <=> dGTP. GTP + Formate <=> dGTP + CO2 + H2O (R11633, EC 1.1.98.6). Catalysed by ribonucleoside-triphosphate reductase (formate): AXF12_01050.
  Dihydrofolate <=> Folate. Dihydrofolate + NAD+ <=> Folate + NADH + H+ (R02235, EC 1.5.1.3). Catalysed by dihydrofolate reductase: AXF12_04765.
  Folate <=> Tetrahydrofolate. Tetrahydrofolate + 2 NAD+ <=> Folate + 2 NADH + 2 H+ (R00937, EC 1.5.1.3). Catalysed by dihydrofolate reductase: AXF12_04765.
  Folinic acid <=> 5,10-Methenyltetrahydrofolate. ATP + Folinic acid + H+ <=> ADP + Orthophosphate + 5,10-Methenyltetrahydrofolate (R02301, EC 6.3.3.2). Catalysed by 5-formyltetrahydrofolate cyclo-ligase: AXF12_09190.
  Tetrahydrofolate <=> 10-Formyltetrahydrofolate. L-Methionyl-tRNA + 10-Formyltetrahydrofolate <=> Tetrahydrofolate + N-Formylmethionyl-tRNA (R03940, EC 2.1.2.9). Catalysed by methionyl-tRNA formyltransferase: AXF12_06440, AXF12_09690.
  Tetrahydrofolate <=> 5,10-Methenyltetrahydrofolate. 5'-Phosphoribosylglycinamide + 5,10-Methenyltetrahydrofolate + H2O <=> 5'-Phosphoribosyl-N-formylglycinamide + Tetrahydrofolate (R04326, EC 2.1.2.2). Catalysed by phosphoribosylglycinamide formyltransferase 1: AXF12_01990.
  Folate <=> Tetrahydrofolate. Tetrahydrofolate + 2 NADP+ <=> Folate + 2 NADPH + 2 H+ (R00940, EC 1.5.1.3). Catalysed by dihydrofolate reductase: AXF12_04765.
  Dihydrofolate <=> Folate. Dihydrofolate + NADP+ <=> Folate + NADPH + H+ (R02236, EC 1.5.1.3). Catalysed by dihydrofolate reductase: AXF12_04765.
  Thiosulfate <=> Sulfite. Thiosulfate + Cyanide ion <=> Sulfite + Thiocyanate (R01931, EC 2.8.1.1). Catalysed by thiosulfate sulfurtransferase: AXF12_06700.
  Adenosine <=> Adenine. Adenosine + Orthophosphate <=> Adenine + alpha-D-Ribose 1-phosphate (R01561, EC 2.4.2.1). Catalysed by purine-nucleoside phosphorylase: AXF12_06395.
  AMP <=> Adenine. AMP + Diphosphate <=> Adenine + 5-Phospho-alpha-D-ribose 1-diphosphate (R00190, EC 2.4.2.7). Catalysed by adenine phosphoribosyltransferase: AXF12_03635.
  dATP <=> dADP. dATP + Pyruvate <=> dADP + Phosphoenolpyruvate (R01138, EC 2.7.1.40). Catalysed by pyruvate kinase: AXF12_01890.
  dADP <=> dAMP. ATP + dAMP <=> ADP + dADP (R01547, EC 2.7.4.3). Catalysed by adenylate kinase: AXF12_00840.
  dAMP <=> Deoxyadenosine. dAMP + H2O <=> Deoxyadenosine + Orthophosphate (R02088, EC 3.1.3.5). Catalysed by 5'-nucleotidase: AXF12_08925; 5'/3'-nucleotidase: AXF12_10410.
  Deoxyadenosine <=> Adenine. Deoxyadenosine + Orthophosphate <=> Adenine + 2-Deoxy-D-ribose 1-phosphate (R02557, EC 2.4.2.1). Catalysed by purine-nucleoside phosphorylase: AXF12_06395.
  dAMP <=> Deoxyadenosine. ATP + Deoxyadenosine <=> ADP + dAMP (R02089, EC 2.7.1.76). Catalysed by deoxyadenosine/deoxycytidine kinase: AXF12_05440.
  ATP <=> dATP. ATP + Formate <=> dATP + CO2 + H2O (R11634, EC 1.1.98.6). Catalysed by ribonucleoside-triphosphate reductase (formate): AXF12_01050.
  1-(5'-Phosphoribosyl)-5-amino-4-imidazolecarboxamide <=> 5-Amino-4-imidazolecarboxyamide. 1-(5'-Phosphoribosyl)-5-amino-4-imidazolecarboxamide + Diphosphate <=> 5-Amino-4-imidazolecarboxyamide + 5-Phospho-alpha-D-ribose 1-diphosphate (R04378, EC 2.4.2.7). Catalysed by adenine phosphoribosyltransferase: AXF12_03635.
  Hypoxanthine <=> Deoxyinosine. Deoxyinosine + Orthophosphate <=> Hypoxanthine + 2-Deoxy-D-ribose 1-phosphate (R02748, EC 2.4.2.1). Catalysed by purine-nucleoside phosphorylase: AXF12_06395.
  Dimethylallyl diphosphate <=> tRNA containing 6-isopentenyladenosine. Dimethylallyl diphosphate + tRNA adenine <=> Diphosphate + tRNA containing 6-isopentenyladenosine (R01122, EC 2.5.1.75). Catalysed by tRNA dimethylallyltransferase: AXF12_07100.
  D-Fructose <=> D-Fructose 6-phosphate. ATP + D-Fructose <=> ADP + D-Fructose 6-phosphate (R00760, EC 2.7.1.4). Catalysed by fructokinase: AXF12_08650.
  D-Fructose 1-phosphate <=> Glycerone phosphate. D-Fructose 1-phosphate <=> Glycerone phosphate + D-Glyceraldehyde (R02568, EC 4.1.2.13). Catalysed by fructose-bisphosphate aldolase, class II: AXF12_07155.
  alpha-D-Glucose <=> beta-D-Glucose (R01602, EC 5.1.3.3). Catalysed by aldose 1-epimerase: AXF12_05085, AXF12_08240, AXF12_11575.
  alpha-D-Glucose <=> Dextrin. Dextrin + H2O <=> D-Glucose + Dextrin (R01791, EC 3.2.1.3). Catalysed by glucan 1,4-alpha-glucosidase: AXF12_02065, AXF12_02075, AXF12_02225.
  CTP <=> CMP. CTP + H2O <=> CMP + Diphosphate (R00515, EC 3.6.1.-). Catalysed by nucleoside triphosphate pyrophosphatase: AXF12_04260.
  CMP <=> Cytidine. CMP + H2O <=> Cytidine + Orthophosphate (R00511, EC 3.1.3.5). Catalysed by 5'-nucleotidase: AXF12_08925; 5'/3'-nucleotidase: AXF12_10410.
  Cytidine <=> Uridine. Cytidine + H2O <=> Uridine + Ammonia (R01878, EC 3.5.4.5). Catalysed by cytidine deaminase: AXF12_08790.
  CMP <=> Cytidine. ATP + Cytidine <=> ADP + CMP (R00513, EC 2.7.1.48). Catalysed by uridine kinase: AXF12_05030.
  CMP <=> Cytidine. UTP + Cytidine <=> UDP + CMP (R00516). Catalysed by uridine kinase: AXF12_05030.
  CMP <=> Cytidine. GTP + Cytidine <=> GDP + CMP (R00517, EC 2.7.1.48). Catalysed by uridine kinase: AXF12_05030.
  CMP <=> Cytidine. dATP + Cytidine <=> dADP + CMP (R01548). Catalysed by uridine kinase: AXF12_05030.
  CMP <=> Cytidine. dGTP + Cytidine <=> dGDP + CMP (R02091). Catalysed by uridine kinase: AXF12_05030.
  CMP <=> Cytidine. dCTP + Cytidine <=> dCDP + CMP (R02371). Catalysed by uridine kinase: AXF12_05030.
  CMP <=> Cytidine. dUTP + Cytidine <=> dUDP + CMP (R02372). Catalysed by uridine kinase: AXF12_05030.
  CDP <=> CMP. ATP + CMP <=> ADP + CDP (R00512, EC 2.7.4.25). Catalysed by CMP/dCMP kinase: AXF12_09060.
  dUMP <=> dCMP. dCMP + H2O <=> dUMP + Ammonia (R01663, EC 3.5.4.12). Catalysed by dCMP deaminase: AXF12_06640.
  dUTP <=> UTP. UTP + Formate <=> dUTP + CO2 + H2O (R11635, EC 1.1.98.6). Catalysed by ribonucleoside-triphosphate reductase (formate): AXF12_01050.
  CTP <=> dCTP. CTP + Formate <=> dCTP + CO2 + H2O (R11636, EC 1.1.98.6). Catalysed by ribonucleoside-triphosphate reductase (formate): AXF12_01050.
  L-Serine <=> Dehydroalanine. L-Serine <=> Dehydroalanine + H2O (R00590, EC 4.3.1.17). Catalysed by L-serine dehydratase: AXF12_07590.
  L-Serine <=> L-Cysteine. L-Serine + Hydrogen sulfide <=> L-Cysteine + H2O (R00891, EC 4.2.1.22). Catalysed by cystathionine beta-synthase: AXF12_04540.
  L-Serine <=> 5,10-Methylenetetrahydromethanopterin. L-Serine + 5,6,7,8-Tetrahydromethanopterin <=> 5,10-Methylenetetrahydromethanopterin + Glycine + H2O (R09099, EC 2.1.2.1). Catalysed by glycine hydroxymethyltransferase: glyA.
  N-Acetyl-D-glucosamine <=> N-Acetyl-D-mannosamine (R01207, EC 5.1.3.8). Catalysed by N-acylglucosamine 2-epimerase: AXF12_07715.
  Chitobiose <=> N-Acetyl-D-glucosamine. Chitobiose + H2O <=> 2 N-Acetyl-D-glucosamine (R00022, EC 3.2.1.52). Catalysed by beta-N-acetylhexosaminidase: AXF12_04285; hexosaminidase: AXF12_02155, AXF12_08490, AXF12_10535.
  Uroporphyrinogen I <=> Coproporphyrinogen I. Uroporphyrinogen I <=> Coproporphyrinogen I + 4 CO2 (R04972, EC 4.1.1.37). Catalysed by uroporphyrinogen decarboxylase: hemE.
  alpha-D-Ribose 1-phosphate <=> D-Ribose 5-phosphate (R01057, EC 5.4.2.2). Catalysed by phosphoglucomutase: AXF12_08590.
  UMP <=> UTP. UTP + H2O <=> UMP + Diphosphate (R00662, EC 3.6.1.-). Catalysed by nucleoside triphosphate pyrophosphatase: AXF12_04260.
  UMP <=> Uridine. UMP + H2O <=> Uridine + Orthophosphate (R00963, EC 3.1.3.5). Catalysed by 5'-nucleotidase: AXF12_08925; 5'/3'-nucleotidase: AXF12_10410.
  UMP <=> Uracil. UMP + Diphosphate <=> Uracil + 5-Phospho-alpha-D-ribose 1-diphosphate (R00966, EC 2.4.2.9). Catalysed by uracil phosphoribosyltransferase: AXF12_04755; pyrimidine operon attenuation protein / uracil phosphoribosyltransferase: AXF12_00225, AXF12_09495.
  UMP <=> Uridine. UTP + Uridine <=> UDP + UMP (R00967). Catalysed by uridine kinase: AXF12_05030.
  UMP <=> Uridine. GTP + Uridine <=> GDP + UMP (R00968, EC 2.7.1.48). Catalysed by uridine kinase: AXF12_05030.
  UMP <=> Uridine. ITP + Uridine <=> IDP + UMP (R00970). Catalysed by uridine kinase: AXF12_05030.
  UMP <=> Uridine. dGTP + Uridine <=> dGDP + UMP (R01880). Catalysed by uridine kinase: AXF12_05030.
  UMP <=> Uridine. dTTP + Uridine <=> dTDP + UMP (R02097). Catalysed by uridine kinase: AXF12_05030.
  UMP <=> Uridine. dCTP + Uridine <=> dCDP + UMP (R02327). Catalysed by uridine kinase: AXF12_05030.
  UMP <=> Uridine. dUTP + Uridine <=> dUDP + UMP (R02332). Catalysed by uridine kinase: AXF12_05030.
  Riboflavin <=> FMN. FMN + H2O <=> Riboflavin + Orthophosphate (R00548, EC 3.1.3.2). Catalysed by acid phosphatase (class A): AXF12_00270.
  Thiamin diphosphate <=> Thiamin monophosphate. Thiamin diphosphate + H2O <=> Thiamin monophosphate + Orthophosphate (R00615, EC 3.6.1.-). Catalysed by ribosome biogenesis GTPase / thiamine phosphate phosphatase: AXF12_03250.
  Thiamin diphosphate <=> Thiamin triphosphate. Thiamin diphosphate + ADP <=> Thiamin triphosphate + AMP (R11319, EC 2.7.4.3). Catalysed by adenylate kinase: AXF12_00840.
  2-Polyprenyl-6-methoxy-1,4-benzoquinone <=> 2-Polyprenyl-3-methyl-6-methoxy-1,4-benzoquinone. 2-Polyprenyl-6-methoxy-1,4-benzoquinone + S-Adenosyl-L-methionine <=> 2-Polyprenyl-3-methyl-6-methoxy-1,4-benzoquinone + S-Adenosyl-L-homocysteine (R08774). Catalysed by demethylmenaquinone methyltransferase / 2-methoxy-6-polyprenyl-1,4-benzoquinol methylase: AXF12_10750.
  Links Ubiquinol and Ubiquinone. 2 Ubiquinol + Oxygen + 4 H+ <=> 2 Ubiquinone + 2 H2O + 4 H+ (R11325, EC 7.1.1.7). Catalysed by cytochrome bd ubiquinol oxidase subunit I: AXF12_10165; cytochrome bd ubiquinol oxidase subunit II: AXF12_10160.
  meso-2,6-Diaminoheptanedioate <=> UDP-N-acetylmuramoyl-L-alanyl-gamma-D-glutamyl-meso-2,6-diaminopimelate. ATP + UDP-N-acetylmuramoyl-L-alanyl-D-glutamate + meso-2,6-Diaminoheptanedioate <=> ADP + Orthophosphate + UDP-N-acetylmuramoyl-L-alanyl-gamma-D-glutamyl-meso-2,6-diaminopimelate (R02788, EC 6.3.2.13). Catalysed by UDP-N-acetylmuramoyl-L-alanyl-D-glutamate--2,6-diaminopimelate ligase: AXF12_04790.
  UDP-N-acetylmuramoyl-L-alanyl-gamma-D-glutamyl-meso-2,6-diaminopimelate <=> UDP-N-acetylmuramoyl-L-alanyl-D-glutamyl-6-carboxy-L-lysyl-D-alanyl-D-alanine. ATP + UDP-N-acetylmuramoyl-L-alanyl-gamma-D-glutamyl-meso-2,6-diaminopimelate + D-Alanyl-D-alanine <=> ADP + Orthophosphate + UDP-N-acetylmuramoyl-L-alanyl-D-glutamyl-6-carboxy-L-lysyl-D-alanyl-D-alanine (R04617, EC 6.3.2.10). Catalysed by UDP-N-acetylmuramoyl-tripeptide--D-alanyl-D-alanine ligase: AXF12_00660.
  UDP-N-acetylmuramoyl-L-alanyl-D-glutamyl-6-carboxy-L-lysyl-D-alanyl-D-alanine <=> Undecaprenyl-diphospho-N-acetylmuramoyl-L-alanyl-D-glutamyl-meso-2,6-diaminopimeloyl-D-alanyl-D-alanine. UDP-N-acetylmuramoyl-L-alanyl-D-glutamyl-6-carboxy-L-lysyl-D-alanyl-D-alanine + di-trans,poly-cis-Undecaprenyl phosphate <=> UMP + Undecaprenyl-diphospho-N-acetylmuramoyl-L-alanyl-D-glutamyl-meso-2,6-diaminopimeloyl-D-alanyl-D-alanine (R05630, EC 2.7.8.13). Catalysed by phospho-N-acetylmuramoyl-pentapeptide-transferase: AXF12_04785.
  Undecaprenyl-diphospho-N-acetylmuramoyl-L-alanyl-D-glutamyl-meso-2,6-diaminopimeloyl-D-alanyl-D-alanine <=> Undecaprenyl-diphospho-N-acetylmuramoyl-(N-acetylglucosamine)-L-alanyl-D-glutamyl-meso-2,6-diaminopimeloyl-D-alanyl-D-alanine. Undecaprenyl-diphospho-N-acetylmuramoyl-L-alanyl-D-glutamyl-meso-2,6-diaminopimeloyl-D-alanyl-D-alanine + UDP-N-acetyl-alpha-D-glucosamine <=> Undecaprenyl-diphospho-N-acetylmuramoyl-(N-acetylglucosamine)-L-alanyl-D-glutamyl-meso-2,6-diaminopimeloyl-D-alanyl-D-alanine + UDP (R05032, EC 2.4.1.227). Catalysed by UDP-N-acetylglucosamine--N-acetylmuramyl-(pentapeptide) pyrophosphoryl-undecaprenol N-acetylglucosamine transferase: AXF12_09865.

The pathway described above: Metabolic pathways - Capnocytophaga haemolytica
KEGG pathway chg01100
